One subsystem of Generated by homology with MetaCyc database (JunGeng/Microbiota-D3), a genome-scale metabolic model of Pseudoflavonifractor capillosus ATCC 29799: 3 reactions and 3 genes.

- carbamoyl phosphate + L-ornithine <-> L-citrulline + H+ + phosphate in the system. L-ornithine carbamoyltransferase;ornithine carbamoyltransferase, catabolic (EC 2.1.3.3), encoded by WP_006574540.1.
- ATP + L-aspartate + L-citrulline -> AMP + L-arginino-succinate + diphosphate + H+ in the system. arginosuccinate synthetase;argininosuccinate synthase (EC 6.3.4.5), encoded by WP_040647692.1.
- L-arginino-succinate <-> L-arginine + fumarate in the system. argininosuccinate lyase;argininosuccinase (EC 4.3.2.1), encoded by WP_006574546.1.

Genes: WP_040647692.1, WP_006574546.1, WP_006574540.1

Subsystem: urea cycle